One subsystem of blankName (saracardoso/Metabolic_Models), a genome-scale metabolic model of Homo sapiens: 21 reactions and 474 genes.

1. MAR08643, EC 3.1.1.1, 3.1.1.84, 3.1.1.56
   cocaine + H2O => benzoate + ecgonine-methyl ester + H+  (cytosol)
   Genes: CES5A or CES3 or CES2 or CES1 Closed in the default model.

2. MAR08645, EC 3.1.1.84
   cocaine + H2O => benzoate + ecgonine-methyl ester + H+  (endoplasmic reticulum)
   Genes: CES2

3. MAR09465, EC 3.2.1.10
   H2O + isomaltose => 2 glucose  (extracellular)
   Genes: SI
   Evidence: PMID 17194452 Closed in the default model.

4. MAR09474, EC 2.1.1.6
   hippurate + SAM => H+ + O-methylhippurate + SAH  (cytosol)
   Genes: COMT or LRRC51 or TOMT
   Evidence: PMID 4436409

5. MAR09483, EC 3.4.21.59
   2 H2O + kinetensin => kinetensin 1-3 + kinetensin 4-8 + leucine  (extracellular)
   Genes: TPSD1 or TPSAB1 or TPSB2
   Evidence: PMID 1800960 Closed in the default model.

6. MAR09801, EC 2.7.1.81
   GTP + L-hydroxylysine <=> GDP + 5-Phosphonooxy-L-lysine  (cytosol)
   Genes: HYKK

7. MAR09807, EC 4.2.3.134
   H2O + 5-Phosphonooxy-L-lysine => 2-aminoadipate 6-semialdehyde + H+ + NH3 + Pi  (cytosol)
   Genes: PHYKPL

8. MAR09556, EC 3.2.1.23
   H2O + lactose-6-phosphate => lactose + Pi  (extracellular)
   Genes: LCT and GLB1L and GLB1 and TMPPE
   Evidence: PMID 3109378 Closed in the default model.

9. MAR09561
   H2O + retinyl palmitate => H+ + palmitate + retinol  (extracellular)
   Genes: CLPS
   Evidence: PMID 10769148, 8017323

10. MAR09571, EC 2.3.2.2
   gamma-glutamyl-beta-cyanoalanine + H2O => glutamate + H+ + L-3-cyanoalanine  (extracellular)
   Genes: GGT5 or GGT1 or GGTLC2 or GGT7 or GGT2P or GGT6 or GGTLC3
   Evidence: PMID 1968061 Closed in the default model.

11. MAR09572, EC 2.3.2.2
   glutamate + 2 H+ + L-3-cyanoalanine => CO2 + gamma-glutamyl-3-aminopropiononitrile + H2O  (extracellular)
   Genes: GGT5 or GGT1 or GGTLC2 or GGT7 or GGT2P or GGT6 or GGTLC3
   Evidence: PMID 1968061 Closed in the default model.

12. Formation of Alanylalanine, EC 6.3.2.4
   ATP + 2 D-alanine => ADP + H+ + Pi + D-alanyl-D-alanine  (cytosol) Closed in the default model.

13. Hydrolysis of Alanylalanine
   H2O + D-alanyl-D-alanine => 2 alanine  (cytosol)
   Genes: CNDP2 or CNDP1
   Evidence: PMID 6993048, 4652039, 4919261, 20178671, 12473676 Closed in the default model.

14. MAR09488, EC 2.7.11.19
   2 [phosphorylase B] + 4 ATP => [phosphorylase A] + 4 ADP  (cytosol)
   Genes: (PHKA1 and PHKB and PHKG1) or PHKA2 or CALM2 or PHKG2 or CALM3 or CALM1

15. MAR09489, EC 3.1.3.17
   [phosphorylase A] + 4 H2O => 2 [phosphorylase B] + 4 H+ + 4 Pi  (cytosol)

16. MAR09493, EC 2.7.11.18
   MAM00190c + ATP => [myosin light chain]-phosphate + ADP  (cytosol)
   Genes: MYLK or MYLK2 or OBSL1 or MYLK3 or MYLK4 Closed in the default model.

17. MAR09494, EC 3.1.3.53
   [myosin light chain]-phosphate + H2O => MAM00190c + H+ + Pi  (cytosol) Closed in the default model.

18. MAR09516, EC 3.1.3.43
   [pyruvate dehydrogenase (acetyl transferring)]-phosphate + H2O => [pyruvate dehydrogenase (acetyl transferring)] + Pi  (cytosol)
   Genes: PDP1 or PDP2

19. MAR09517, EC 2.7.11.2
   [pyruvate dehydrogenase (acetyl transferring)] + ATP => [pyruvate dehydrogenase (acetyl transferring)]-phosphate + ADP + H+  (cytosol)
   Genes: PDK4 or PDK2 or PDK3 or PDK1

20. MAR09577, EC 2.7.11.1, 2.7.11.8, 2.7.11.9, 2.7.11.10, 2.7.11.11, 2.7.11.12, 2.7.11.13, 2.7.11.17, 2.7.11.21, 2.7.11.22, 2.7.11.24, 2.7.11.25, 2.7.11.30, 2.7.12.1, 2.7.12.2
   [protein] + ATP => ADP + phosphoprotein  (cytosol)
   Genes: (TGFBR1 and TGFBR2) or (IKBKB and CHUK) or (TRPM7 and TRPM6) or (CSNK2A2 and CSNK2A1) or (CDK8 and CDK19) or (RAF1 and BRAF) or CAMKK1 or PRKAR2B or MAP3K14 or MAP3K9 or CDKL3 or MARK4 or CDKL5 or CAMK1G or CDK11A or DYRK4 or MAP4K3 or MAP4K5 or CLK1 or PRKCH or VRK2 or MAP2K3 or DAPK2 or TRIO or MAPK9 or EIF2AK2 or CDK14 or CAMK2B or RIOK2 or CDK17 or WNK1 or HIPK2 or PKN2 or MAP2K4 or SLK or PRKCQ or CDK13 or PRKCZ or ROCK1 or MAST4 or MAPK6 or TESK2 or CSNK2A2 or CAMK2A or MAP4K4 or RPS6KA2 or MYO3B or PRKACA or RPS6KA6 or SPEG or MARK2 or STK10 or MAP3K13 or NUAK1 or MARK3 or MAP2K7 or PAK3 or ARAF or MKNK1 or MOK or STK17B or ULK2 or MAP3K4 or MAST2 or EIF2AK1 or NLK or AURKA or MAPKAPK5 or IRAK3 or MAP3K20 or MAP3K1 or MYO3A or SRPK1 or CDC7 or MAST3 or MKNK2 or MAPK1 or CDKL1 or VRK1 or RPS6KA5 or SGK2 or STK4 or CSNK2A1 or PAK5 or RIOK3 or PIM2 or CDK16 or STK24 or MAPK3 or SGK3 or RIPK2 or STK3 or MAP4K1 or DMPK or VRK3 or AURKC or DYRK1B or AKT2 or PRKD2 or MAST1 or CDK6 or PRKAG2 or LIMK1 or TESK1 or MAPK8 or BMPR1A or MAP3K8 or RPS6KB1 or PRKAR1A or MAP2K6 or MAPK10 or HIPK3 or CAMKK2 or MAK or MAPK14 or STK38 or CILK1 or PRP4K or TTK or CERT1 or CLK4 or CSNK1A1 or PRKAR2A or NEK11 or MAPKAPK3 or ACVR2B or NEK4 or ACVR1 or STK16 or PASK or STK25 or PRKD3 or AAK1 or MARK1 or AKT3 or CDK18 or NEK2 or RPS6KA1 or STK11 or SGK1 or NEK6 or NEK9 or MASTL or ACVR2A or CIT or PKN1 or CDK2 or ACVR1C or RIOK1 or GTF2F1 or STK35 or WNK4 or PRKCG or MAP2K2 or DYRK2 or PKMYT1 or EIF2AK4 or RIPK3 or PRKCSH or STK33 or PAK4 or MAP3K10 or PNCK or LATS1 or PRKAB2 or PRKAA1 or DSTYK or DCLK1 or CSNK1G2 or CDK7 or IRAK2 or CAMK1 or ROCK2 or ERN2 or STK26 or TAOK3 or SRPK2 or MAP3K7 or AMHR2 or CDK4 or ACVR1B or NEK3 or RPS6KC1 or CDK9 or PIM1 or RIPK1 or NEK1 or MAP2K5 or PAK6 or CDK15 or PRKG2 or BMPR1B or BMP2K or CDKL2 or ACVRL1 or MAP3K12 or TSSK4 or ULK3 or PDPK1 or MINK1 or CSNK1D or MAPK4 or HUNK or AKT1 or PLK4 or MAP3K6 or PRKACB or DYRK3 or MAP3K21 or CDC42BPA or CAMK2D or PLK2 or MYLK4 or TLK2 or CASK or TAF1 or PSKH2 or CAMK2G or PAK1 or ATM or CHEK1 or TAOK2 or LATS2 or CSNK1G3 or NEK7 or UHMK1 or CAMK4 or STK32B or PRKCA or LRRK1 or TNIK or TTN or CDK20 or MAPK13 or BUB1B or SMG1 or DYRK1A or PINK1 or PSKH1 or KALRN or PKN3 or BRSK1 or TAOK1 or SIK3 or NEK8 or RPS6KA4 or PRKAA2 or TSSK3 or MAPKAPK2 or HIPK1 or STK36 or NUAK2 or PRKCI or SNRK or PRKCD or STK17A or CDK5 or FASTK or PRKACG or WNK2 or MELK or STK32C or ILK or WEE1 or MAPK7 or PRKCB or PLK1 or CDK12 or DAPK3 or ULK4 or MAP4K2 or PBK or MLKL or MAP2K1 or CSNK1G1 or STK32A or BUB1 or MAP3K2 or SIK2 or CDK1 or DCLK2 or PRKCE or CDC42BPG or EIF2AK3 or TP53RK or MOS or OXSR1 or MAP3K11 or PLK3 or BRSK2 or ATR or RPS6KB2 or CLK2 or ULK1 or RPS6KA3 or TSSK6 or ERN1 or GAK or AURKB or CLK3 or CSNK1A1L or PAK2 or MAP3K15 or MAPK15 or LMTK1 or LIMK2 or CAMK1D or RIPK4 or TBK1 or CHEK2 or PRKX or IRAK1 or PRKD1 or SRPK3 or CDK10 or MAPK11 or PRKG1 or BCR or MAPK12 or PRKAR1B or SBK1 or LRRK2 or STK31 or PIK3R4 or WNK3 or DAPK1 or NEK5 or MAP3K5 or IRAK4 or PIM3 or TLK1 or STK39 or CDC42BPB or MAP3K3 or BMPR2 or WHR1 or CSNK2B or CDKL4 or TSSK2 or STK38L or TSSK1B or CSNK1E or WEE2 or CDK11B or CDK3 or PRKDC or IKBKE Closed in the default model.

21. MAR09578, EC 3.1.3.16
   H2O + phosphoprotein => [protein] + H+ + Pi  (cytosol)
   Genes: (PPP3CA and PPP3R1) or (PPP2R1A and PPP2CA) or (PPP2CB and PPP2R1A and PPP2R2A) or PPP5C or PHLPP2 or CTDP1 or PPP2R3A or PPP2R2C or DUSP13B or DUSP12 or PHLPP1 or SSH1 or PPEF1 or PPM1F or CDKN3 or PPM1A or PPP3CB or DUSP3 or PTPMT1 or DUSP16 or EPM2A or DUSP22 or PPM1G or PPP6C or PPP1R3C or DUSP1 or DUSP4 or PPP3CC or RPAP2 or STYXL1 or DUSP9 or PPP1R1B or ILKAP or DUSP26 or PPP1R1A or PPP2R1B or PPM1B or DUSP5 or DUSP6 or SSH2 or DUSP10 or DUSP11 or CTDSP1 or CTDSPL or DUSP15 or PPP4C or PPP1R3A or PPEF2 or PPP2R2B or DUSP2 or DUSP23 or SSU72 or DUSP19 or PPM1K or DUSP7 or PPM1M or UBLCP1 or DUSP18 or PPP2R3B or PPM1D or PPP1CA or SSH3 or PPM1E or CTDSP2 or PPP1R2 or DUSP8 or PPP1CC or PPP3R2 or DUSP28 or DUSP29 or DUSP21 or STYXL2 or PPP1CB or PGAM5 or DUSP14 Closed in the default model.

Subsystem: Isolated